Pentose phosphate pathway in Rhodotorula toruloides NP11
Subsystem of Rhodosporidium toruloides-GEM_v1.3.0 (SysBioChalmers/MESBcourse), a genome-scale metabolic model of Rhodotorula toruloides NP11. It holds 40 reactions and 19 genes.
The model file names no subsystems; reactions are grouped by the subsystem or pathway that their identifiers have in BiGG, VMH, KEGG or MetaCyc, so a group may be only a fragment of its pathway.

reaction | equation | compartment | EC | gene rule | PMID
r_0332: deoxyribokinase | 0.207366 prot_M7WZA8 + 2-deoxy-D-ribose + ATP → 2-deoxy-D-ribose 5-phosphate + ADP + H+ | cytoplasm | 2.7.1.15 | RHTO_07507 | -
r_0969: ribokinase | 0.207366 prot_M7WZA8 + ATP + D-ribose → ADP + H+ + ribose-5-phosphate | cytoplasm | 2.7.1.15 | RHTO_07507 | -
r_0907_REV_EXP_1: phosphopentomutase (reversible) | 0.0461635 prot_M7WTV5 + ribose-5-phosphate → alpha-D-ribose 1-phosphate(2-) | cytoplasm | 5.4.2.2, 5.4.2.7 | RHTO_01766 | -
r_0907_EXP_1: phosphopentomutase | 0.0461635 prot_M7WTV5 + alpha-D-ribose 1-phosphate(2-) → ribose-5-phosphate | cytoplasm | 5.4.2.2, 5.4.2.7 | RHTO_01766 | -
r_0907_REV_EXP_2: phosphopentomutase (reversible) | 0.042389 prot_M7WYL9 + ribose-5-phosphate → alpha-D-ribose 1-phosphate(2-) | cytoplasm | 5.4.2.2, 5.4.2.7 | RHTO_07820 | -
r_0907_EXP_2: phosphopentomutase | 0.042389 prot_M7WYL9 + alpha-D-ribose 1-phosphate(2-) → ribose-5-phosphate | cytoplasm | 5.4.2.2, 5.4.2.7 | RHTO_07820 | -
r_0916_EXP_1: phosphoribosylpyrophosphate synthetase | 16.6734 prot_M7XKF0 + ATP + ribose-5-phosphate → AMP + H+ + PRPP | cytoplasm | 2.7.6.1 | RHTO_02591 | -
r_0916_EXP_2: phosphoribosylpyrophosphate synthetase | 17.4057 prot_M7XHB5 + ATP + ribose-5-phosphate → AMP + H+ + PRPP | cytoplasm | 2.7.6.1 | RHTO_04328 | -
r_0982_REV: ribose-5-phosphate isomerase (reversible) | 0.000193504 prot_M7WUP8 + ribose-5-phosphate → D-ribulose 5-phosphate | cytoplasm | 5.3.1.6 | RHTO_06311 | -
r_0982: ribose-5-phosphate isomerase | 0.000254546 prot_M7WUP8 + D-ribulose 5-phosphate → ribose-5-phosphate | cytoplasm | 5.3.1.6 | RHTO_06311 | -
r_1049_EXP_1: transketolase 1 | 0.171102 prot_M7XNL9 + D-xylulose 5-phosphate + ribose-5-phosphate → glyceraldehyde 3-phosphate + sedoheptulose 7-phosphate | cytoplasm | 2.2.1.1 | RHTO_03248 | -
r_0450_REV: fructose-bisphosphate aldolase (reversible) | 5822.08 prot_M7X5F4 + dihydroxyacetone phosphate + glyceraldehyde 3-phosphate → D-fructose 1,6-bisphosphate | cytoplasm | 4.1.2.13 | RHTO_03043 | -
r_0449: fructose-bisphosphatase | 0.174304 prot_M7XYF6 + D-fructose 1,6-bisphosphate + H2O → D-fructose 6-phosphate + phosphate | cytoplasm | 3.1.3.11 | RHTO_03046 | -
r_0467_REV: glucose-6-phosphate isomerase (reversible) | 0.0262021 prot_M7WNZ9 + D-fructose 6-phosphate → D-glucose 6-phosphate | cytoplasm | 5.3.1.9 | RHTO_04058 | -
r_0466: glucose 6-phosphate dehydrogenase | 0.00464206 prot_M7WR01 + D-glucose 6-phosphate + NADP(+) → 6-O-phosphono-D-glucono-1,5-lactone + H+ + NADPH | cytoplasm | 1.1.1.49 | RHTO_07853 | -
r_0091: 6-phosphogluconolactonase | 0.00245134 prot_M7WWW0 + 6-O-phosphono-D-glucono-1,5-lactone + H2O → 6-phospho-D-gluconate + H+ | cytoplasm | 3.1.1.31 | RHTO_07939 | -
r_0889: phosphogluconate dehydrogenase | 0.199658 prot_M7X3Z4 + 6-phospho-D-gluconate + NADP(+) → CO2 + D-ribulose 5-phosphate + NADPH | cytoplasm | 1.1.1.44 | RHTO_02788 | -
r_0984: ribulose 5-phosphate 3-epimerase | 0.000994444 prot_M7XEA2 + D-ribulose 5-phosphate → D-xylulose 5-phosphate | cytoplasm | 5.1.3.1 | RHTO_05984 | -
r_0984_REV: ribulose 5-phosphate 3-epimerase (reversible) | 0.0054312 prot_M7XEA2 + D-xylulose 5-phosphate → D-ribulose 5-phosphate | cytoplasm | 5.1.3.1 | RHTO_05984 | -
r_1049_EXP_2: transketolase 1 | 0.17074 prot_M7WY13 + D-xylulose 5-phosphate + ribose-5-phosphate → glyceraldehyde 3-phosphate + sedoheptulose 7-phosphate | cytoplasm | 2.2.1.1 | RHTO_03251 | -
r_1048: transaldolase | 0.765363 prot_M7X0R7 + glyceraldehyde 3-phosphate + sedoheptulose 7-phosphate → D-erythrose 4-phosphate + D-fructose 6-phosphate | cytoplasm | 2.2.1.2 | RHTO_06955 | -
r_0990_REV: sedoheptulose 1,7-bisphosphate D-glyceraldehyde-3-phosphate-lyase (reversible) | 5822.08 prot_M7X5F4 + D-erythrose 4-phosphate + dihydroxyacetone phosphate → sedoheptulose 1,7-bisphosphate | cytoplasm | 4.1.2.13 | RHTO_03043 | -
r_0990: sedoheptulose 1,7-bisphosphate D-glyceraldehyde-3-phosphate-lyase | 3881.39 prot_M7X5F4 + sedoheptulose 1,7-bisphosphate → D-erythrose 4-phosphate + dihydroxyacetone phosphate | cytoplasm | 4.1.2.13 | RHTO_03043 | -
r_1048_REV: transaldolase (reversible) | 0.434486 prot_M7X0R7 + D-erythrose 4-phosphate + D-fructose 6-phosphate → glyceraldehyde 3-phosphate + sedoheptulose 7-phosphate | cytoplasm | 2.2.1.2 | RHTO_06955 | -
r_1049_REV_EXP_1: transketolase 1 (reversible) | 0.171102 prot_M7XNL9 + glyceraldehyde 3-phosphate + sedoheptulose 7-phosphate → D-xylulose 5-phosphate + ribose-5-phosphate | cytoplasm | 2.2.1.1 | RHTO_03248 | -
r_1050_EXP_1: transketolase 2 | 0.171102 prot_M7XNL9 + D-erythrose 4-phosphate + D-xylulose 5-phosphate → D-fructose 6-phosphate + glyceraldehyde 3-phosphate | cytoplasm | 2.2.1.1 | RHTO_03248 | -
r_0886: phosphofructokinase | 0.0728883 prot_M7X6S3 + ATP + D-fructose 6-phosphate → ADP + D-fructose 1,6-bisphosphate + H+ | cytoplasm | 2.7.1.11 | RHTO_00494 | -
r_0450: fructose-bisphosphate aldolase | 0.18053 prot_M7X5F4 + D-fructose 1,6-bisphosphate → dihydroxyacetone phosphate + glyceraldehyde 3-phosphate | cytoplasm | 4.1.2.13 | RHTO_03043 | -
r_0322_REV: D-fructose 1-phosphate D-glyceraldehyde-3-phosphate-lyase (reversible) | 5822.08 prot_M7X5F4 + D-glyceraldehyde + dihydroxyacetone phosphate → D-fructose 1-phosphate | cytoplasm | 4.1.2.13 | RHTO_03043 | -
r_0322: D-fructose 1-phosphate D-glyceraldehyde-3-phosphate-lyase | 1.91516 prot_M7X5F4 + D-fructose 1-phosphate → D-glyceraldehyde + dihydroxyacetone phosphate | cytoplasm | 4.1.2.13 | RHTO_03043 | -
r_1049_REV_EXP_2: transketolase 1 (reversible) | 0.17074 prot_M7WY13 + glyceraldehyde 3-phosphate + sedoheptulose 7-phosphate → D-xylulose 5-phosphate + ribose-5-phosphate | cytoplasm | 2.2.1.1 | RHTO_03251 | -
r_1050_EXP_2: transketolase 2 | 0.17074 prot_M7WY13 + D-erythrose 4-phosphate + D-xylulose 5-phosphate → D-fructose 6-phosphate + glyceraldehyde 3-phosphate | cytoplasm | 2.2.1.1 | RHTO_03251 | -
r_1050_REV_EXP_1: transketolase 2 (reversible) | 0.171102 prot_M7XNL9 + D-fructose 6-phosphate + glyceraldehyde 3-phosphate → D-erythrose 4-phosphate + D-xylulose 5-phosphate | cytoplasm | 2.2.1.1 | RHTO_03248 | -
t_0081: phosphoketolase | 0.681294 prot_M7WGA7 + D-xylulose 5-phosphate + phosphate → acetyl-phosphate + glyceraldehyde 3-phosphate + H2O | cytoplasm | 4.1.2.9 | RHTO_04463 | -
r_1050_REV_EXP_2: transketolase 2 (reversible) | 0.17074 prot_M7WY13 + D-fructose 6-phosphate + glyceraldehyde 3-phosphate → D-erythrose 4-phosphate + D-xylulose 5-phosphate | cytoplasm | 2.2.1.1 | RHTO_03251 | -
r_0887: phosphofructokinase (s7p) | 0.0728883 prot_M7X6S3 + ATP + sedoheptulose 7-phosphate → ADP + H+ + sedoheptulose 1,7-bisphosphate | cytoplasm | 2.7.1.11 | RHTO_00494 | -
r_0467: glucose-6-phosphate isomerase | 0.00615963 prot_M7WNZ9 + D-glucose 6-phosphate → D-fructose 6-phosphate | cytoplasm | 5.3.1.9 | RHTO_04058 | -
r_0888: phosphoglucomutase | 0.042389 prot_M7WYL9 + D-glucose 6-phosphate → D-glucose 1-phosphate | cytoplasm | 5.4.2.2 | RHTO_07820 | -
r_0888_REV: phosphoglucomutase (reversible) | 0.042389 prot_M7WYL9 + D-glucose 1-phosphate → D-glucose 6-phosphate | cytoplasm | 5.4.2.2 | RHTO_07820 | -
r_4232: ATP:D-Gluconate 6-phosphotransferase | 0.806404 prot_M7XKN4 + ATP + D-gluconate → 6-phospho-D-gluconate + ADP + H+ | cytoplasm | 2.7.1.12 | RHTO_02661 | -

Genes: RHTO_07939, RHTO_03043, RHTO_07507, RHTO_03046, RHTO_07853, RHTO_04058, RHTO_00494, RHTO_07820, RHTO_02788, RHTO_01766, RHTO_02591, RHTO_04328, RHTO_06311, RHTO_05984, RHTO_06955, RHTO_03248, RHTO_03251, RHTO_02661, RHTO_04463